# Metabolic pathways - Streptomyces formicae (part 2 of 9)
KEGG pathway sfk01100
Organism: Streptomyces formicae (Prokaryotes > Bacteria > Actinomycetota > Streptomyces)
Projected from a reference pathway through KEGG orthologs, so not all of it need apply to this organism.

[Riboflavin biosynthesis, plants and bacteria, GTP => riboflavin/FMN/FAD (module M00125, complete in this genome)]
3. 5-Amino-6-(5'-phosphoribosylamino)uracil <=> 5-Amino-6-(5'-phospho-D-ribitylamino)uracil. 5-Amino-6-(5'-phospho-D-ribitylamino)uracil + NADP+ <=> 5-Amino-6-(5'-phosphoribosylamino)uracil + NADPH + H+ (R03458, EC 1.1.1.193). Catalysed by diaminohydroxyphosphoribosylaminopyrimidine deaminase / 5-amino-6-(5-phosphoribosylamino)uracil reductase: KY5_1194c.
4. 5-Amino-6-(5'-phospho-D-ribitylamino)uracil <=> 5-Amino-6-(1-D-ribitylamino)uracil. 5-Amino-6-(5'-phospho-D-ribitylamino)uracil + H2O <=> 5-Amino-6-(1-D-ribitylamino)uracil + Orthophosphate (R07280, EC 3.1.3.104). Catalysed by FMN hydrolase / 5-amino-6-(5-phospho-D-ribitylamino)uracil phosphatase: KY5_0944c.
5. New starting compound: D-Ribulose 5-phosphate <=> L-3,4-Dihydroxybutan-2-one 4-phosphate. D-Ribulose 5-phosphate <=> L-3,4-Dihydroxybutan-2-one 4-phosphate + Formate (R07281, EC 4.1.99.12). Catalysed by 3,4-dihydroxy 2-butanone 4-phosphate synthase / GTP cyclohydrolase II: KY5_1191c.
6. 5-Amino-6-(1-D-ribitylamino)uracil + L-3,4-Dihydroxybutan-2-one 4-phosphate <=> 6,7-Dimethyl-8-(D-ribityl)lumazine. 5-Amino-6-(1-D-ribitylamino)uracil + L-3,4-Dihydroxybutan-2-one 4-phosphate <=> 6,7-Dimethyl-8-(D-ribityl)lumazine + 2 H2O + Orthophosphate (R04457, EC 2.5.1.78). Catalysed by 6,7-dimethyl-8-ribityllumazine synthase: KY5_1190c.
7. 6,7-Dimethyl-8-(D-ribityl)lumazine <=> Riboflavin. 2 6,7-Dimethyl-8-(D-ribityl)lumazine <=> Riboflavin + 5-Amino-6-(1-D-ribitylamino)uracil (R00066, EC 2.5.1.9). Catalysed by riboflavin synthase: KY5_1193c.
8. Riboflavin <=> FMN. ATP + Riboflavin <=> ADP + FMN (R00549, EC 2.7.1.26). Catalysed by riboflavin kinase / FMN adenylyltransferase: KY5_5856.
9. FMN <=> FAD. ATP + FMN <=> Diphosphate + FAD (R00161, EC 2.7.7.2). Catalysed by riboflavin kinase / FMN adenylyltransferase: KY5_5856.

[Gluconeogenesis, oxaloacetate => fructose-6P (module M00003, complete in this genome)]
1. Oxaloacetate <=> Phosphoenolpyruvate. GTP + Oxaloacetate <=> GDP + Phosphoenolpyruvate + CO2 (R00431, EC 4.1.1.32). Catalysed by phosphoenolpyruvate carboxykinase (GTP): KY5_5116. Alternatively: ITP + Oxaloacetate <=> IDP + Phosphoenolpyruvate + CO2 (R00726, EC 4.1.1.32). Catalysed by phosphoenolpyruvate carboxykinase (GTP): KY5_5116.
2. Phosphoenolpyruvate <=> 2-Phospho-D-glycerate. Reaction R00658 (KY5_3293c, KY5_4321c), as in step 9 of module M00001.
3. 2-Phospho-D-glycerate <=> 3-Phospho-D-glycerate. Reaction R01518 (KY5_3745c), as in step 8 of module M00001.
4. 3-Phospho-D-glycerate <=> 3-Phospho-D-glyceroyl phosphate. Reaction R01512 (KY5_1870c), as in step 7 of module M00001.
5. 3-Phospho-D-glyceroyl phosphate <=> D-Glyceraldehyde 3-phosphate. Reaction R01061 (KY5_1871c, KY5_6416c, KY5_7208), as in step 6 of module M00001.
6. D-Glyceraldehyde 3-phosphate <=> Glycerone phosphate. Reaction R01015 (KY5_1869c), as in step 5 of module M00001.
7. Glycerone phosphate + D-Glyceraldehyde 3-phosphate <=> D-Fructose 1,6-bisphosphate. Reaction R01068 (KY5_0987, KY5_4254), as in step 4 of module M00001.
8. D-Fructose 1,6-bisphosphate <=> D-Fructose 6-phosphate. D-Fructose 1,6-bisphosphate + H2O <=> D-Fructose 6-phosphate + Orthophosphate (R00762, EC 3.1.3.11). Catalysed by fructose-1,6-bisphosphatase II: KY5_5173c.

[C5 isoprenoid biosynthesis, non-mevalonate pathway (module M00096, complete in this genome)]
1. D-Glyceraldehyde 3-phosphate + Pyruvate <=> 1-Deoxy-D-xylulose 5-phosphate. Pyruvate + D-Glyceraldehyde 3-phosphate <=> 1-Deoxy-D-xylulose 5-phosphate + CO2 (R05636, EC 2.2.1.7). Catalysed by 1-deoxy-D-xylulose-5-phosphate synthase: KY5_6186, KY5_7141.
2. 1-Deoxy-D-xylulose 5-phosphate <=> 2-C-Methyl-D-erythritol 4-phosphate. 2-C-Methyl-D-erythritol 4-phosphate + NADP+ <=> 1-Deoxy-D-xylulose 5-phosphate + NADPH + H+ (R05688, EC 1.1.1.267). Catalysed by 1-deoxy-D-xylulose-5-phosphate reductoisomerase: KY5_5839.
3. 2-C-Methyl-D-erythritol 4-phosphate <=> 4-(Cytidine 5'-diphospho)-2-C-methyl-D-erythritol. 2-C-Methyl-D-erythritol 4-phosphate + CTP <=> 4-(Cytidine 5'-diphospho)-2-C-methyl-D-erythritol + Diphosphate (R05633, EC 2.7.7.60). Catalysed by 2-C-methyl-D-erythritol 4-phosphate cytidylyltransferase: KY5_3733c.
4. 4-(Cytidine 5'-diphospho)-2-C-methyl-D-erythritol <=> 2-Phospho-4-(cytidine 5'-diphospho)-2-C-methyl-D-erythritol. 4-(Cytidine 5'-diphospho)-2-C-methyl-D-erythritol + ATP <=> 2-Phospho-4-(cytidine 5'-diphospho)-2-C-methyl-D-erythritol + ADP (R05634, EC 2.7.1.148). Catalysed by 4-diphosphocytidyl-2-C-methyl-D-erythritol kinase: KY5_3349c.
5. 2-Phospho-4-(cytidine 5'-diphospho)-2-C-methyl-D-erythritol <=> 2-C-Methyl-D-erythritol 2,4-cyclodiphosphate. 2-Phospho-4-(cytidine 5'-diphospho)-2-C-methyl-D-erythritol <=> 2-C-Methyl-D-erythritol 2,4-cyclodiphosphate + CMP (R05637, EC 4.6.1.12). Catalysed by 2-C-methyl-D-erythritol 2,4-cyclodiphosphate synthase: KY5_3732c.
6. 2-C-Methyl-D-erythritol 2,4-cyclodiphosphate <=> 1-Hydroxy-2-methyl-2-butenyl 4-diphosphate. 2-C-Methyl-D-erythritol 2,4-cyclodiphosphate + 2 Reduced ferredoxin <=> 1-Hydroxy-2-methyl-2-butenyl 4-diphosphate + H2O + 2 Oxidized ferredoxin (R08689, EC 1.17.7.1). Catalysed by (E)-4-hydroxy-3-methylbut-2-enyl-diphosphate synthase: KY5_4975, KY5_5841, KY5_7140. Alternatively: 1-Hydroxy-2-methyl-2-butenyl 4-diphosphate + H2O + Oxidized flavodoxin <=> 2-C-Methyl-D-erythritol 2,4-cyclodiphosphate + Reduced flavodoxin (R10859, EC 1.17.7.3). Catalysed by (E)-4-hydroxy-3-methylbut-2-enyl-diphosphate synthase: KY5_4975, KY5_5841, KY5_7140.
7. 1-Hydroxy-2-methyl-2-butenyl 4-diphosphate <=> Isopentenyl diphosphate. 1-Hydroxy-2-methyl-2-butenyl 4-diphosphate + 2 Reduced ferredoxin + 2 H+ <=> Isopentenyl diphosphate + 2 Oxidized ferredoxin + H2O (R05884, EC 1.17.7.4). Catalysed by 4-hydroxy-3-methylbut-2-en-1-yl diphosphate reductase: KY5_5179.
8. Isopentenyl diphosphate <=> Dimethylallyl diphosphate (R01123, EC 5.3.3.2). Catalysed by isopentenyl-diphosphate Delta-isomerase: KY5_7121c.

[Heme biosynthesis, bacteria, glutamyl-tRNA => coproporphyrin III => heme (module M00926, complete in this genome)]
1. L-Glutamyl-tRNA(Glu) <=> (S)-4-Amino-5-oxopentanoate. L-Glutamyl-tRNA(Glu) + NADPH + H+ <=> (S)-4-Amino-5-oxopentanoate + tRNA(Glu) + NADP+ (R04109, EC 1.2.1.70). Catalysed by glutamyl-tRNA reductase: KY5_4540.
2. (S)-4-Amino-5-oxopentanoate <=> 5-Aminolevulinate. 5-Aminolevulinate <=> (S)-4-Amino-5-oxopentanoate (R02272, EC 5.4.3.8). Catalysed by glutamate-1-semialdehyde 2,1-aminomutase: KY5_0147c, KY5_4566, KY5_4586.
3. 5-Aminolevulinate <=> Porphobilinogen. 2 5-Aminolevulinate <=> Porphobilinogen + 2 H2O (R00036, EC 4.2.1.24). Catalysed by porphobilinogen synthase: KY5_4543.
4. Porphobilinogen <=> Hydroxymethylbilane. 4 Porphobilinogen + H2O <=> Hydroxymethylbilane + 4 Ammonia (R00084, EC 2.5.1.61). Catalysed by hydroxymethylbilane synthase: KY5_4541, KY5_7764c.
5. Hydroxymethylbilane <=> Uroporphyrinogen III. Hydroxymethylbilane <=> Uroporphyrinogen III + H2O (R03165, EC 4.2.1.75). Catalysed by uroporphyrinogen-III synthase: KY5_3114c; uroporphyrinogen III methyltransferase / synthase: KY5_4542.
6. Uroporphyrinogen III <=> Coproporphyrinogen III. Uroporphyrinogen III <=> Coproporphyrinogen III + 4 CO2 (R03197, EC 4.1.1.37). Catalysed by uroporphyrinogen decarboxylase: KY5_6202.
7. Coproporphyrinogen III <=> Coproporphyrin III. Coproporphyrinogen III + 3 Oxygen <=> Coproporphyrin III + 3 Hydrogen peroxide (R04178, EC 1.3.3.15). Catalysed by protoporphyrinogen/coproporphyrinogen III oxidase: KY5_5293c, KY5_6205.
8. Coproporphyrin III <=> Fe-coproporphyrin III. Fe-coproporphyrin III + 2 H+ <=> Coproporphyrin III + Fe2+ (R11329, EC 4.99.1.9). Catalysed by protoporphyrin/coproporphyrin ferrochelatase: KY5_5988.
9. Fe-coproporphyrin III <=> Heme. Fe-coproporphyrin III + 2 Hydrogen peroxide <=> Heme + 2 CO2 + 4 H2O (R11522, EC 1.3.98.5). Catalysed by hydrogen peroxide-dependent heme synthase: KY5_6206.

[Deoxyribonucleotide biosynthesis, ADP/GDP/CDP/UDP => dATP/dGTP/dCTP/dUTP (module M00053, complete in this genome)]
1. ADP <=> dADP. dADP + Thioredoxin disulfide + H2O <=> Thioredoxin + ADP (R02017, EC 1.17.4.1). Catalysed by ribonucleoside-diphosphate reductase alpha chain: KY5_5351c, KY5_5933; ribonucleoside-diphosphate reductase beta chain: KY5_5350c.
2. dADP <=> dATP. ATP + dADP <=> ADP + dATP (R01137, EC 2.7.4.6). Catalysed by nucleoside-diphosphate kinase: KY5_2726c.
3. New starting compound: GDP <=> dGDP. dGDP + Thioredoxin disulfide + H2O <=> GDP + Thioredoxin (R02019, EC 1.17.4.1). Catalysed by ribonucleoside-diphosphate reductase alpha chain: KY5_5351c, KY5_5933; ribonucleoside-diphosphate reductase beta chain: KY5_5350c.
4. dGDP <=> dGTP. ATP + dGDP <=> ADP + dGTP (R01857, EC 2.7.4.6). Catalysed by nucleoside-diphosphate kinase: KY5_2726c.
5. New starting compound: CDP <=> dCDP. dCDP + Thioredoxin disulfide + H2O <=> Thioredoxin + CDP (R02024, EC 1.17.4.1). Catalysed by ribonucleoside-diphosphate reductase alpha chain: KY5_5351c, KY5_5933; ribonucleoside-diphosphate reductase beta chain: KY5_5350c.
6. dCDP <=> dCTP. ATP + dCDP <=> ADP + dCTP (R02326, EC 2.7.4.6). Catalysed by nucleoside-diphosphate kinase: KY5_2726c.
7. New starting compound: UDP <=> dUDP. dUDP + Thioredoxin disulfide + H2O <=> Thioredoxin + UDP (R02018, EC 1.17.4.1). Catalysed by ribonucleoside-diphosphate reductase alpha chain: KY5_5351c, KY5_5933; ribonucleoside-diphosphate reductase beta chain: KY5_5350c.
8. dUDP <=> dUTP. ATP + dUDP <=> ADP + dUTP (R02331, EC 2.7.4.6). Catalysed by nucleoside-diphosphate kinase: KY5_2726c.

[NAD biosynthesis, aspartate => quinolinate => NAD (module M00115, complete in this genome)]
1. L-Aspartate <=> Iminoaspartate. L-Aspartate + Oxygen <=> Iminoaspartate + Hydrogen peroxide (R00481, EC 1.4.3.16). Catalysed by L-aspartate oxidase: KY5_4478. Alternatively: L-Aspartate + NAD+ <=> Iminoaspartate + NADH + H+ (R07410, EC 1.4.1.21). Catalysed by aspartate dehydrogenase: KY5_1481. Alternatively: L-Aspartate + NADP+ <=> Iminoaspartate + NADPH + H+ (R07407, EC 1.4.1.21). Catalysed by aspartate dehydrogenase: KY5_1481.
2. Iminoaspartate <=> Quinolinate. Quinolinate + 2 H2O + Orthophosphate <=> Iminoaspartate + Glycerone phosphate (R04292, EC 2.5.1.72). Catalysed by quinolinate synthase: KY5_2147.
3. Quinolinate <=> Nicotinate D-ribonucleotide. Nicotinate D-ribonucleotide + Diphosphate + CO2 <=> Quinolinate + 5-Phospho-alpha-D-ribose 1-diphosphate (R03348, EC 2.4.2.19). Catalysed by nicotinate-nucleotide pyrophosphorylase (carboxylating): KY5_4479.
4. Nicotinate D-ribonucleotide <=> Deamino-NAD+. ATP + Nicotinate D-ribonucleotide <=> Diphosphate + Deamino-NAD+ (R03005, EC 2.7.7.18). Catalysed by nicotinate-nucleotide adenylyltransferase: KY5_2701c.
5. Deamino-NAD+ <=> NAD+. ATP + Deamino-NAD+ + Ammonia <=> AMP + Diphosphate + NAD+ (R00189, EC 6.3.1.5). Catalysed by NAD+ synthase: KY5_6800c. Alternatively: ATP + Deamino-NAD+ + L-Glutamine + H2O <=> AMP + Diphosphate + NAD+ + L-Glutamate (R00257, EC 6.3.5.1). Catalysed by NAD+ synthase (glutamine-hydrolysing): KY5_2249.

[Siroheme biosynthesis, glutamyl-tRNA => siroheme (module M00846, complete in this genome)]
1. L-Glutamyl-tRNA(Glu) <=> (S)-4-Amino-5-oxopentanoate. Reaction R04109 (KY5_4540), as in step 1 of module M00926.
2. (S)-4-Amino-5-oxopentanoate <=> 5-Aminolevulinate. Reaction R02272 (KY5_0147c, KY5_4566, KY5_4586), as in step 2 of module M00926.
3. 5-Aminolevulinate <=> Porphobilinogen. Reaction R00036 (KY5_4543), as in step 3 of module M00926.
4. Porphobilinogen <=> Hydroxymethylbilane. Reaction R00084 (KY5_4541, KY5_7764c), as in step 4 of module M00926.
5. Hydroxymethylbilane <=> Uroporphyrinogen III. Reaction R03165 (KY5_3114c, KY5_4542), as in step 5 of module M00926.
6. Uroporphyrinogen III <=> Precorrin 2. 2 S-Adenosyl-L-methionine + Uroporphyrinogen III <=> 2 S-Adenosyl-L-homocysteine + Precorrin 2 (R03194, EC 2.1.1.107). Catalysed by uroporphyrin-III C-methyltransferase / precorrin-2 dehydrogenase / sirohydrochlorin ferrochelatase: KY5_1339c; uroporphyrinogen III methyltransferase / synthase: KY5_4542.
7. Precorrin 2 <=> Sirohydrochlorin. Precorrin 2 + NAD+ <=> Sirohydrochlorin + NADH + H+ (R03947, EC 1.3.1.76). Catalysed by uroporphyrin-III C-methyltransferase / precorrin-2 dehydrogenase / sirohydrochlorin ferrochelatase: KY5_1339c.
8. Sirohydrochlorin <=> Siroheme. Siroheme + 2 H+ <=> Fe2+ + Sirohydrochlorin (R02864, EC 4.99.1.4). Catalysed by uroporphyrin-III C-methyltransferase / precorrin-2 dehydrogenase / sirohydrochlorin ferrochelatase: KY5_1339c.

[C5 isoprenoid biosynthesis, mevalonate pathway (module M00095, complete in this genome)]
1. Acetyl-CoA <=> Acetoacetyl-CoA. Reaction R00238 (KY5_2400c, KY5_3277, KY5_4612, KY5_5517, KY5_7029, KY5_7097, KY5_7681, KY5_1033c, KY5_2372c, KY5_6198c), as in step 28 of module M00087.
2. Acetoacetyl-CoA + Acetyl-CoA <=> (S)-3-Hydroxy-3-methylglutaryl-CoA. (S)-3-Hydroxy-3-methylglutaryl-CoA + CoA <=> Acetyl-CoA + H2O + Acetoacetyl-CoA (R01978, EC 2.3.3.10). Catalysed by hydroxymethylglutaryl-CoA synthase: KY5_0602c.
3. (S)-3-Hydroxy-3-methylglutaryl-CoA <=> (R)-Mevalonate. (R)-Mevalonate + CoA + 2 NADP+ <=> (S)-3-Hydroxy-3-methylglutaryl-CoA + 2 NADPH + 2 H+ (R02082, EC 1.1.1.34). Catalysed by hydroxymethylglutaryl-CoA reductase (NADPH): KY5_0603c.
4. (R)-Mevalonate <=> (R)-5-Phosphomevalonate. ATP + (R)-Mevalonate <=> ADP + (R)-5-Phosphomevalonate (R02245, EC 2.7.1.36). Catalysed by mevalonate kinase: KY5_0606c.
5. (R)-5-Phosphomevalonate <=> (R)-5-Diphosphomevalonate. ATP + (R)-5-Phosphomevalonate <=> ADP + (R)-5-Diphosphomevalonate (R03245, EC 2.7.4.2). Catalysed by phosphomevalonate kinase: KY5_0604c.
6. (R)-5-Diphosphomevalonate <=> Isopentenyl diphosphate. ATP + (R)-5-Diphosphomevalonate <=> ADP + Orthophosphate + Isopentenyl diphosphate + CO2 (R01121, EC 4.1.1.33). Catalysed by diphosphomevalonate decarboxylase: KY5_0605c.
7. Isopentenyl diphosphate <=> Dimethylallyl diphosphate. Reaction R01123 (KY5_7121c), as in step 8 of module M00096.

[UDP-MurNAc biosynthesis, Fru-6P => UDP-MurNAc (module M00995, complete in this genome)]
1. D-Fructose 6-phosphate <=> D-Glucosamine 6-phosphate. L-Glutamine + D-Fructose 6-phosphate <=> L-Glutamate + D-Glucosamine 6-phosphate (R00768, EC 2.6.1.16). Catalysed by glutamine---fructose-6-phosphate transaminase (isomerizing): KY5_2928, KY5_5364.
2. D-Glucosamine 6-phosphate <=> alpha-D-Glucosamine 1-phosphate. alpha-D-Glucosamine 1-phosphate <=> D-Glucosamine 6-phosphate (R02060, EC 5.4.2.10). Catalysed by phosphoglucosamine mutase: KY5_4829.
3. alpha-D-Glucosamine 1-phosphate <=> N-Acetyl-alpha-D-glucosamine 1-phosphate. Acetyl-CoA + alpha-D-Glucosamine 1-phosphate <=> CoA + N-Acetyl-alpha-D-glucosamine 1-phosphate (R05332, EC 2.3.1.157). Catalysed by bifunctional UDP-N-acetylglucosamine pyrophosphorylase / glucosamine-1-phosphate N-acetyltransferase: KY5_3324.
4. N-Acetyl-alpha-D-glucosamine 1-phosphate <=> UDP-N-acetyl-alpha-D-glucosamine. UTP + N-Acetyl-alpha-D-glucosamine 1-phosphate <=> Diphosphate + UDP-N-acetyl-alpha-D-glucosamine (R00416, EC 2.7.7.23). Catalysed by bifunctional UDP-N-acetylglucosamine pyrophosphorylase / glucosamine-1-phosphate N-acetyltransferase: KY5_3324.
5. UDP-N-acetyl-alpha-D-glucosamine <=> UDP-N-acetyl-3-(1-carboxyvinyl)-D-glucosamine. Phosphoenolpyruvate + UDP-N-acetyl-alpha-D-glucosamine <=> UDP-N-acetyl-3-(1-carboxyvinyl)-D-glucosamine + Orthophosphate (R00660, EC 2.5.1.7). Catalysed by UDP-N-acetylglucosamine 1-carboxyvinyltransferase: KY5_3106, KY5_6128c.
6. UDP-N-acetyl-3-(1-carboxyvinyl)-D-glucosamine <=> UDP-N-acetylmuramate. UDP-N-acetylmuramate + NAD+ <=> UDP-N-acetyl-3-(1-carboxyvinyl)-D-glucosamine + NADH + H+ (R03191, EC 1.3.1.98). Catalysed by UDP-N-acetylmuramate dehydrogenase: KY5_4773. Alternatively: UDP-N-acetylmuramate + NADP+ <=> UDP-N-acetyl-3-(1-carboxyvinyl)-D-glucosamine + NADPH + H+ (R03192, EC 1.3.1.98). Catalysed by UDP-N-acetylmuramate dehydrogenase: KY5_4773.

[Tryptophan biosynthesis, chorismate => tryptophan (module M00023, complete in this genome)]
1. Chorismate <=> Anthranilate. Chorismate + Ammonia <=> Anthranilate + Pyruvate + H2O (R00985, EC 4.1.3.27). Catalysed by anthranilate synthase component I: KY5_0668c, KY5_2019c; anthranilate synthase component II: KY5_0667c. Alternatively: Chorismate + L-Glutamine <=> Anthranilate + Pyruvate + L-Glutamate (R00986, EC 4.1.3.27). Catalysed by anthranilate synthase component I: KY5_0668c, KY5_2019c; anthranilate synthase component II: KY5_0667c.
2. Anthranilate <=> N-(5-Phospho-D-ribosyl)anthranilate. N-(5-Phospho-D-ribosyl)anthranilate + Diphosphate <=> Anthranilate + 5-Phospho-alpha-D-ribose 1-diphosphate (R01073, EC 2.4.2.18). Catalysed by anthranilate phosphoribosyltransferase: KY5_0665c, KY5_2132c.
3. N-(5-Phospho-D-ribosyl)anthranilate <=> 1-(2-Carboxyphenylamino)-1-deoxy-D-ribulose 5-phosphate (R03509, EC 5.3.1.24). Catalysed by phosphoribosyl isomerase A: KY5_2027c.
4. 1-(2-Carboxyphenylamino)-1-deoxy-D-ribulose 5-phosphate <=> Indoleglycerol phosphate. 1-(2-Carboxyphenylamino)-1-deoxy-D-ribulose 5-phosphate <=> Indoleglycerol phosphate + CO2 + H2O (R03508, EC 4.1.1.48). Catalysed by indole-3-glycerol phosphate synthase: KY5_2015c.
5. Indoleglycerol phosphate <=> L-Tryptophan. L-Serine + Indoleglycerol phosphate <=> L-Tryptophan + D-Glyceraldehyde 3-phosphate + H2O (R02722, EC 4.2.1.20). Catalysed by tryptophan synthase alpha chain: KY5_2012c; tryptophan synthase beta chain: KY5_2013c.

[Threonine biosynthesis, aspartate => homoserine => threonine (module M00018, complete in this genome)]
1. L-Aspartate <=> 4-Phospho-L-aspartate. Reaction R00480 (KY5_4287), as in step 1 of module M00016.
2. 4-Phospho-L-aspartate <=> L-Aspartate 4-semialdehyde. Reaction R02291 (KY5_2777, KY5_4288), as in step 2 of module M00016.
3. L-Aspartate 4-semialdehyde <=> L-Homoserine. L-Homoserine + NAD+ <=> L-Aspartate 4-semialdehyde + NADH + H+ (R01773, EC 1.1.1.3). Catalysed by homoserine dehydrogenase: KY5_5472. Alternatively: L-Homoserine + NADP+ <=> L-Aspartate 4-semialdehyde + NADPH + H+ (R01775, EC 1.1.1.3). Catalysed by homoserine dehydrogenase: KY5_5472.
4. L-Homoserine <=> O-Phospho-L-homoserine. ATP + L-Homoserine <=> ADP + O-Phospho-L-homoserine (R01771, EC 2.7.1.39). Catalysed by homoserine kinase: KY5_5474.
5. O-Phospho-L-homoserine <=> L-Threonine. O-Phospho-L-homoserine + H2O <=> L-Threonine + Orthophosphate (R01466, EC 4.2.3.1). Catalysed by threonine synthase: KY5_3672c, KY5_5473.

[Clavaminate biosynthesis, arginine + glyceraldehyde-3P => clavaminate (module M00674, complete in this genome)]
1. L-Arginine + D-Glyceraldehyde 3-phosphate <=> L-N2-(2-Carboxyethyl)arginine. D-Glyceraldehyde 3-phosphate + L-Arginine <=> L-N2-(2-Carboxyethyl)arginine + Orthophosphate (R05465, EC 2.5.1.66). Catalysed by N2-(2-carboxyethyl)arginine synthase: KY5_8018c.
2. L-N2-(2-Carboxyethyl)arginine <=> Deoxyguanidinoproclavaminic acid. L-N2-(2-Carboxyethyl)arginine + ATP <=> Deoxyguanidinoproclavaminic acid + AMP + Diphosphate (R05467, EC 6.3.3.4). Catalysed by (carboxyethyl)arginine beta-lactam-synthase: KY5_8017c.
3. Deoxyguanidinoproclavaminic acid <=> Guanidinoproclavaminic acid. Deoxyguanidinoproclavaminic acid + 2-Oxoglutarate + Oxygen <=> Guanidinoproclavaminic acid + Succinate + CO2 (R05466, EC 1.14.11.21). Catalysed by clavaminate synthase: KY5_8015c.
4. Guanidinoproclavaminic acid <=> Proclavaminic acid. Guanidinoproclavaminic acid + H2O <=> Proclavaminic acid + Urea (R05357, EC 3.5.3.22). Catalysed by proclavaminate amidinohydrolase: KY5_8016c.
5. Proclavaminic acid <=> Dihydroclavaminic acid. Proclavaminic acid + Oxygen + 2-Oxoglutarate <=> Dihydroclavaminic acid + CO2 + Succinate + H2O (R05468, EC 1.14.11.21). Catalysed by clavaminate synthase: KY5_8015c.
6. Dihydroclavaminic acid <=> Clavaminic acid. Dihydroclavaminic acid + Oxygen + 2-Oxoglutarate <=> Clavaminic acid + Succinate + CO2 + H2O (R05469, EC 1.14.11.21). Catalysed by clavaminate synthase: KY5_8015c.

[Purine degradation, xanthine => urea (module M00546, complete in this genome)]
1. Xanthine <=> Urate. Xanthine + NAD+ + H2O <=> Urate + NADH + H+ (R02103, EC 1.17.1.4). Catalysed by xanthine dehydrogenase YagR molybdenum-binding subunit: KY5_0199, KY5_0465c; xanthine dehydrogenase YagS FAD-binding subunit: KY5_0198, KY5_0466c; xanthine dehydrogenase small subunit: KY5_8101c; xanthine dehydrogenase large subunit: KY5_8100c; xanthine dehydrogenase YagT iron-sulfur-binding subunit: KY5_0197, KY5_0467c.
2. Urate <=> 5-Hydroxyisourate. Urate + Oxygen + H2O <=> 5-Hydroxyisourate + Hydrogen peroxide (R02106, EC 1.7.3.3). Catalysed by urate oxidase: KY5_6544.
3. 5-Hydroxyisourate <=> 5-Hydroxy-2-oxo-4-ureido-2,5-dihydro-1H-imidazole-5-carboxylate. 5-Hydroxyisourate + H2O <=> 5-Hydroxy-2-oxo-4-ureido-2,5-dihydro-1H-imidazole-5-carboxylate (R06601, EC 3.5.2.17). Catalysed by 5-hydroxyisourate hydrolase: KY5_6543.
4. 5-Hydroxy-2-oxo-4-ureido-2,5-dihydro-1H-imidazole-5-carboxylate <=> (S)-Allantoin. 5-Hydroxy-2-oxo-4-ureido-2,5-dihydro-1H-imidazole-5-carboxylate <=> (S)-Allantoin + CO2 (R06604, EC 4.1.1.97). Catalysed by 2-oxo-4-hydroxy-4-carboxy-5-ureidoimidazoline decarboxylase: KY5_4962c, KY5_6542.
5. (S)-Allantoin <=> Allantoate. (S)-Allantoin + H2O <=> Allantoate (R02425, EC 3.5.2.5). Catalysed by allantoinase: KY5_6613.
6. Allantoate <=> Urea. Allantoate + H2O <=> (S)-Ureidoglycolate + Urea (R02422, EC 3.5.3.4). Catalysed by allantoicase: KY5_6614.

[Pyrimidine deoxyribonucleotide biosynthesis, UDP => dTTP (module M00938, complete in this genome)]
1. UDP <=> dUDP. Reaction R02018 (KY5_5351c, KY5_5933, KY5_5350c), as in step 7 of module M00053.
2. dUDP <=> dUTP. Reaction R02331 (KY5_2726c), as in step 8 of module M00053.
3. dUTP <=> dUMP. dUTP + H2O <=> dUMP + Diphosphate (R02100, EC 3.6.1.23). Catalysed by dUTP diphosphatase: KY5_5997.
4. dUMP <=> dTMP. 5,10-Methylenetetrahydrofolate + dUMP + NADPH + H+ <=> Tetrahydrofolate + dTMP + NADP+ (R06613, EC 2.1.1.148). Catalysed by thymidylate synthase (FAD): KY5_5871.
5. dTMP <=> dTDP. ATP + dTMP <=> ADP + dTDP (R02094, EC 2.7.4.9). Catalysed by dTMP kinase: KY5_4367.
6. dTDP <=> dTTP. ATP + dTDP <=> ADP + dTTP (R02093, EC 2.7.4.6). Catalysed by nucleoside-diphosphate kinase: KY5_2726c.

[Adenine ribonucleotide degradation, AMP => Urate (module M00958, complete in this genome)]
1. AMP <=> IMP. Reaction R00181. No gene is listed for this step.
2. IMP <=> Inosine. IMP + H2O <=> Inosine + Orthophosphate (R01126, EC 3.1.3.5). Catalysed by 5'-nucleotidase: KY5_3801c; 5'-nucleotidase: KY5_2994c.
3. From the substrate of step 1: AMP <=> Adenosine. AMP + H2O <=> Adenosine + Orthophosphate (R00183, EC 3.1.3.5). Catalysed by 5'-nucleotidase: KY5_3801c; 5'-nucleotidase: KY5_2994c.
4. Adenosine <=> Inosine. Adenosine + H2O <=> Inosine + Ammonia (R01560, EC 3.5.4.4). Catalysed by adenosine deaminase: KY5_4776c, KY5_5030; purine-nucleoside/S-methyl-5'-thioadenosine phosphorylase / adenosine deaminase: KY5_2061c.
5. Inosine <=> Hypoxanthine. Inosine + Orthophosphate <=> Hypoxanthine + alpha-D-Ribose 1-phosphate (R01863, EC 2.4.2.1). Catalysed by purine-nucleoside phosphorylase: KY5_5050c; purine-nucleoside/S-methyl-5'-thioadenosine phosphorylase / adenosine deaminase: KY5_2061c.
6. Hypoxanthine <=> Xanthine. Hypoxanthine + NAD+ + H2O <=> Xanthine + NADH + H+ (R01768, EC 1.17.1.4). Catalysed by xanthine dehydrogenase YagR molybdenum-binding subunit: KY5_0199, KY5_0465c; xanthine dehydrogenase YagS FAD-binding subunit: KY5_0198, KY5_0466c; xanthine dehydrogenase small subunit: KY5_8101c; xanthine dehydrogenase large subunit: KY5_8100c; xanthine dehydrogenase YagT iron-sulfur-binding subunit: KY5_0197, KY5_0467c.
7. Xanthine <=> Urate. Reaction R02103 (KY5_0199, KY5_0465c, KY5_0198, KY5_0466c, KY5_8101c, KY5_8100c, KY5_0197, KY5_0467c), as in step 1 of module M00546.

[Menaquinone biosynthesis, futalosine pathway (module M00930, complete in this genome)]
1. Chorismate <=> 3-[(1-Carboxyvinyl)oxy]benzoate. Chorismate <=> 3-[(1-Carboxyvinyl)oxy]benzoate + H2O (R10666, EC 4.2.1.151). Catalysed by chorismate dehydratase: KY5_4639.
2. 3-[(1-Carboxyvinyl)oxy]benzoate <=> 6-Amino-6-deoxyfutalosine. S-Adenosyl-L-methionine + 3-[(1-Carboxyvinyl)oxy]benzoate + H2O <=> 6-Amino-6-deoxyfutalosine + L-Methionine + HCO3- (R10667, EC 2.5.1.120). Catalysed by aminodeoxyfutalosine synthase: KY5_4605.
3. 6-Amino-6-deoxyfutalosine <=> Futalosine. 6-Amino-6-deoxyfutalosine + H2O <=> Futalosine + Ammonia (R10695, EC 3.5.4.40). Catalysed by aminodeoxyfutalosine deaminase: KY5_5817.
4. Futalosine <=> Dehypoxanthine futalosine. Futalosine + H2O <=> Dehypoxanthine futalosine + Hypoxanthine (R08587, EC 3.2.2.26). Catalysed by futalosine hydrolase: KY5_3626.
5. Dehypoxanthine futalosine <=> Cyclic dehypoxanthine futalosine. Dehypoxanthine futalosine + S-Adenosyl-L-methionine <=> Cyclic dehypoxanthine futalosine + 5'-Deoxyadenosine + L-Methionine (R08588, EC 1.21.98.1). Catalysed by cyclic dehypoxanthinyl futalosine synthase: KY5_4697.
6. Cyclic dehypoxanthine futalosine <=> 1,4-Dihydroxy-6-naphthoate. Cyclic dehypoxanthine futalosine <=> 1,4-Dihydroxy-6-naphthoate + Glycerone (R08589, EC 4.1.99.29). Catalysed by 5,8-dihydroxy-2-naphthoate synthase: KY5_3627.

[Ornithine-ammonia cycle (module M00978, complete in this genome)]
1. Ammonia <=> L-Glutamine. ATP + L-Glutamate + Ammonia <=> ADP + Orthophosphate + L-Glutamine (R00253, EC 6.3.1.2). Catalysed by glutamine synthetase: KY5_1408c, KY5_2186, KY5_2206, KY5_2234c, KY5_2596.
2. L-Glutamine <=> Carbamoyl phosphate. 2 ATP + L-Glutamine + HCO3- + H2O <=> 2 ADP + Orthophosphate + L-Glutamate + Carbamoyl phosphate (R00575, EC 6.3.5.5). Catalysed by carbamoyl-phosphate synthase large subunit: KY5_1266c; carbamoyl-phosphate synthase small subunit: KY5_1267c.
3. Carbamoyl phosphate <=> L-Citrulline. Carbamoyl phosphate + L-Ornithine <=> Orthophosphate + L-Citrulline (R01398, EC 2.1.3.3). Catalysed by ornithine carbamoyltransferase: KY5_6118.
4. L-Citrulline <=> N-(L-Arginino)succinate. ATP + L-Citrulline + L-Aspartate <=> AMP + Diphosphate + N-(L-Arginino)succinate (R01954, EC 6.3.4.5). Catalysed by argininosuccinate synthase: KY5_1358c, KY5_7897c.
5. N-(L-Arginino)succinate <=> L-Arginine. N-(L-Arginino)succinate <=> Fumarate + L-Arginine (R01086, EC 4.3.2.1). Catalysed by argininosuccinate lyase: KY5_1357c.
6. L-Arginine <=> CO2 + Ammonia. L-Arginine + 2 H2O <=> L-Ornithine + CO2 + 2 Ammonia (R13308, EC 3.5.3.27). Catalysed by arginine dihydrolase: KY5_2281, KY5_4570.

[GABA (gamma-Aminobutyrate) shunt (module M00027, complete in this genome)]
1. L-Glutamate <=> 4-Aminobutanoate. L-Glutamate <=> 4-Aminobutanoate + CO2 (R00261, EC 4.1.1.15). Catalysed by glutamate decarboxylase: KY5_7757.
2. 4-Aminobutanoate <=> Succinate semialdehyde. 4-Aminobutanoate + 2-Oxoglutarate <=> Succinate semialdehyde + L-Glutamate (R01648, EC 2.6.1.19). Catalysed by 4-aminobutyrate aminotransferase: KY5_6702; 4-aminobutyrate aminotransferase / (S)-3-amino-2-methylpropionate transaminase / 5-aminovalerate transaminase: KY5_5831c. Alternatively: 4-Aminobutanoate + Pyruvate <=> Succinate semialdehyde + L-Alanine (R10178, EC 2.6.1.96). Catalysed by 4-aminobutyrate---pyruvate transaminase: KY5_0302.
3. Succinate semialdehyde <=> Succinate. Succinate semialdehyde + NAD+ + H2O <=> Succinate + NADH + H+ (R00713, EC 1.2.1.16). Catalysed by succinate-semialdehyde dehydrogenase / glutarate-semialdehyde dehydrogenase: KY5_4868, KY5_6645c, KY5_7320c. Alternatively: Succinate semialdehyde + NADP+ + H2O <=> Succinate + NADPH + H+ (R00714, EC 1.2.1.16, 1.2.1.79). Catalysed by succinate-semialdehyde dehydrogenase / glutarate-semialdehyde dehydrogenase: KY5_4868, KY5_6645c, KY5_7320c.

[Ornithine biosynthesis, glutamate => ornithine (module M00028, complete in this genome)]
1. L-Glutamate <=> N-Acetyl-L-glutamate. Acetyl-CoA + L-Glutamate <=> CoA + N-Acetyl-L-glutamate (R00259, EC 2.3.1.1). Catalysed by amino-acid N-acetyltransferase: KY5_4485; glutamate N-acetyltransferase / amino-acid N-acetyltransferase: KY5_1365c, KY5_8020; N-acetylglutamate synthase: KY5_5240c.
2. N-Acetyl-L-glutamate <=> N-Acetyl-L-glutamate 5-phosphate. ATP + N-Acetyl-L-glutamate <=> ADP + N-Acetyl-L-glutamate 5-phosphate (R02649, EC 2.7.2.8). Catalysed by acetylglutamate kinase: KY5_1364c.
3. N-Acetyl-L-glutamate 5-phosphate <=> N-Acetyl-L-glutamate 5-semialdehyde. N-Acetyl-L-glutamate 5-semialdehyde + Orthophosphate + NADP+ <=> N-Acetyl-L-glutamate 5-phosphate + NADPH + H+ (R03443, EC 1.2.1.38). Catalysed by N-acetyl-gamma-glutamyl-phosphate reductase: KY5_1366c.
4. N-Acetyl-L-glutamate 5-semialdehyde <=> N-Acetylornithine. N-Acetylornithine + 2-Oxoglutarate <=> N-Acetyl-L-glutamate 5-semialdehyde + L-Glutamate (R02283, EC 2.6.1.11). Catalysed by acetylornithine/N-succinyldiaminopimelate aminotransferase: KY5_1363c.
5. N-Acetylornithine <=> L-Ornithine. N-Acetylornithine + L-Glutamate <=> L-Ornithine + N-Acetyl-L-glutamate (R02282, EC 2.3.1.35). Catalysed by glutamate N-acetyltransferase / amino-acid N-acetyltransferase: KY5_1365c, KY5_8020.

[Guanine ribonucleotide biosynthesis, IMP => GDP,GTP (module M00050, complete in this genome)]
1. IMP <=> Xanthosine 5'-phosphate. IMP + NAD+ + H2O <=> Xanthosine 5'-phosphate + NADH + H+ (R01130, EC 1.1.1.205). Catalysed by IMP dehydrogenase: KY5_4858, KY5_4859.
2. Xanthosine 5'-phosphate <=> GMP. ATP + Xanthosine 5'-phosphate + Ammonia <=> AMP + Diphosphate + GMP (R01230, EC 6.3.5.2). Catalysed by GMP synthase (glutamine-hydrolysing): KY5_4874. Alternatively: ATP + Xanthosine 5'-phosphate + L-Glutamine + H2O <=> AMP + Diphosphate + GMP + L-Glutamate (R01231, EC 6.3.5.2). Catalysed by GMP synthase (glutamine-hydrolysing): KY5_4874.
3. GMP <=> GDP. ATP + GMP <=> ADP + GDP (R00332, EC 2.7.4.8). Catalysed by guanylate kinase: KY5_1262c.
4. GDP <=> GTP. ATP + GDP <=> ADP + GTP (R00330, EC 2.7.4.6). Catalysed by nucleoside-diphosphate kinase: KY5_2726c.

[Pyrimidine ribonucleotide biosynthesis, UMP => UDP/UTP,CDP/CTP (module M00052, complete in this genome)]
1. UMP <=> UDP. ATP + UMP <=> ADP + UDP (R00158, EC 2.7.4.22). Catalysed by uridylate kinase: KY5_5794.
2. UDP <=> UTP. ATP + UDP <=> ADP + UTP (R00156, EC 2.7.4.6). Catalysed by nucleoside-diphosphate kinase: KY5_2726c.
3. UTP <=> CTP. ATP + UTP + Ammonia <=> ADP + Orthophosphate + CTP (R00571, EC 6.3.4.2). Catalysed by CTP synthase: KY5_1676c. Alternatively: ATP + UTP + L-Glutamine + H2O <=> ADP + Orthophosphate + CTP + L-Glutamate (R00573, EC 6.3.4.2). Catalysed by CTP synthase: KY5_1676c.
4. CTP <=> CDP. ATP + CDP <=> ADP + CTP (R00570, EC 2.7.4.6). Catalysed by nucleoside-diphosphate kinase: KY5_2726c.

[Ectoine biosynthesis, aspartate => ectoine (module M00033, complete in this genome)]
1. L-Aspartate <=> 4-Phospho-L-aspartate. Reaction R00480 (KY5_4287), as in step 1 of module M00016.
2. 4-Phospho-L-aspartate <=> L-Aspartate 4-semialdehyde. Reaction R02291 (KY5_2777, KY5_4288), as in step 2 of module M00016.
3. L-Aspartate 4-semialdehyde <=> L-2,4-Diaminobutanoate. L-Glutamate + L-Aspartate 4-semialdehyde <=> 2-Oxoglutarate + L-2,4-Diaminobutanoate (R06977, EC 2.6.1.76). Catalysed by diaminobutyrate-2-oxoglutarate transaminase: KY5_1778, KY5_5926.
4. L-2,4-Diaminobutanoate <=> N(gamma)-Acetyldiaminobutyrate. L-2,4-Diaminobutanoate + Acetyl-CoA <=> N(gamma)-Acetyldiaminobutyrate + CoA (R06978, EC 2.3.1.178). Catalysed by L-2,4-diaminobutyric acid acetyltransferase: KY5_1777.
5. N(gamma)-Acetyldiaminobutyrate <=> Ectoine. N(gamma)-Acetyldiaminobutyrate <=> H2O + Ectoine (R06979, EC 4.2.1.108). Catalysed by L-ectoine synthase: KY5_1779.

[Pantothenate biosynthesis, valine/L-aspartate => pantothenate (module M00119, complete in this genome)]
1. L-Valine <=> 3-Methyl-2-oxobutanoic acid. Reaction R01214 (KY5_0495, KY5_1331c, KY5_5691), as in step 5 of module M00019.
2. 3-Methyl-2-oxobutanoic acid <=> 2-Dehydropantoate. 5,10-Methylenetetrahydrofolate + 3-Methyl-2-oxobutanoic acid + H2O <=> Tetrahydrofolate + 2-Dehydropantoate (R01226, EC 2.1.2.11). Catalysed by 3-methyl-2-oxobutanoate hydroxymethyltransferase: KY5_2254.
3. 2-Dehydropantoate <=> (R)-Pantoate. (R)-Pantoate + NADP+ <=> 2-Dehydropantoate + NADPH + H+ (R02472, EC 1.1.1.169). Catalysed by 2-dehydropantoate 2-reductase: KY5_6919c.
4. New starting compound: L-Aspartate <=> beta-Alanine. L-Aspartate <=> beta-Alanine + CO2 (R00489, EC 4.1.1.11, 4.1.1.15). Catalysed by aspartate 1-decarboxylase: KY5_7359; glutamate decarboxylase: KY5_7757.
5. (R)-Pantoate + beta-Alanine <=> Pantothenate. ATP + (R)-Pantoate + beta-Alanine <=> AMP + Diphosphate + Pantothenate (R02473, EC 6.3.2.1). Catalysed by pantoate--beta-alanine ligase: KY5_4477.

[Coenzyme A biosynthesis, pantothenate => CoA (module M00120, complete in this genome)]
1. Pantothenate <=> D-4'-Phosphopantothenate. ATP + Pantothenate <=> ADP + D-4'-Phosphopantothenate (R03018, EC 2.7.1.33). Catalysed by type I pantothenate kinase: KY5_4831c; type III pantothenate kinase: KY5_4480.
